Streptomycin biosynthesis in Lachnoclostridium phytofermentans 2 (metagenomic species pangenome msp_0115c)
Subsystem of Gut microbiome atlas model msp_0115c, a genome-scale metabolic model of Lachnoclostridium phytofermentans 2 (metagenomic species pangenome msp_0115c). It holds 9 reactions.
The model file names no subsystems; reactions are grouped by the subsystem or pathway that their identifiers have in BiGG, VMH, KEGG or MetaCyc, so a group may be only a fragment of its pathway.

reaction | equation | compartment | EC | gene rule | PMID
ATP:D-glucose 6-phosphotransferase | ATP + D-Glucose → ADP + D-glucose-6-phosphate | cytosol | 2.7.1.1, 2.7.1.2 | - | -
1D-myo-inositol-3-phosphate lyase (isomerizing) | D-glucose-6-phosphate ⇌ Inositol 3-phosphate | cytosol | 5.5.1.4 | - | -
1D-myo-Inositol 3-phosphate phosphahydrolase | H2O + Inositol 3-phosphate → Phosphate + H+ + L-Inositol | cytosol | 3.1.3.25 | - | -
dTTP:alpha-D-glucose-1-phosphate thymidylyltransferase | Glucose-1-phosphate + TTP ⇌ PPi + dTDPglucose | cytosol | 2.7.7.24, 2.7.7.33 | - | -
dTDPglucose 4,6-hydro-lyase | dTDPglucose → H2O + dTDP-4-oxo-6-deoxy-D-glucose | cytosol | 4.2.1.46 | - | -
dTDP-4-dehydro-6-deoxy-D-glucose 3,5-epimerase | dTDP-4-oxo-6-deoxy-D-glucose ⇌ dTDP-4-oxo-L-rhamnose | cytosol | 5.1.3.13 | - | -
dTDP-6-deoxy-L-mannose:NADP+ 4-oxidoreductase | NADPH + H+ + dTDP-4-oxo-L-rhamnose → NADP + dTDP-rhamnose | cytosol | 1.1.1.133 | - | -
L-Glutamine:2,4,6/3,5-pentahydroxycyclohexanone aminotransferase | 2-Oxoglutaramate + scyllo-Inosamine → L-Glutamine + 2-Inosose | cytosol | 2.6.1.50 | - | -
myo-Inositol:NAD+ 2-oxidoreductase | NADH + H+ + 2-Inosose → NAD + L-Inositol | cytosol | 1.1.1.18 | - | -